One subsystem of AGORA 1.03 Ruminococcus gauvreauii DSM 19829, a genome-scale metabolic model of Ruminococcus gauvreauii DSM 19829: 5 reactions and 6 genes.

1. L-arabinitol:NADP oxidoreductase
   L-arabinitol + Nicotinamide adenine dinucleotide phosphate <=> L-arabinose + proton + Nicotinamide adenine dinucleotide phosphate - reduced  (cytosol)
   Genes: g.207264.CDS.2037 or g.207264.CDS.1021

2. D ribose aldose ketose isomerase
   D-ribose <=> D-ribulose  (cytosol)
   Genes: g.207264.CDS.256

3. L-ribulose-5-phosphate 3-epimerase
   L-Ribulose 5-phosphate <=> L-Xylulose 5-phosphate  (cytosol)
   Genes: g.207264.CDS.726

4. L-ribulose-phosphate 4-epimerase, EC 5.1.3.4
   L-Ribulose 5-phosphate <=> D-xylulose 5-phosphate(2-)  (cytosol)
   Genes: g.207264.CDS.3120

5. xylose isomerase, EC 5.3.1.5
   aldehydo-D-xylose <=> D-xylulose  (cytosol)
   Genes: g.207264.CDS.882

Genes: g.207264.CDS.2037, g.207264.CDS.1021, g.207264.CDS.256, g.207264.CDS.726, g.207264.CDS.3120, g.207264.CDS.882

Subsystem: Pentose and glucuronate interconversions